ABC transporters - Cycloclasticus sp. PY97N
KEGG pathway cyy02010
Organism: Cycloclasticus sp. PY97N (Prokaryotes > Bacteria > other Gammaproteobacteria > Cycloclasticus)
Genes are placed on KEGG's reference pathway by orthology. The organism may not use every step.
Only part of this genome's gene assignments is listed here.
Class: Environmental Information Processing > Membrane transport

The ATP-binding cassette (ABC) transporters form one of the largest known protein families, and are widespread in bacteria, archaea, and eukaryotes. They couple ATP hydrolysis to active transport of a wide variety of substrates such as ions, sugars, lipids, sterols, peptides, proteins, and drugs. The structure of a prokaryotic ABC transporter usually consists of three components; typically two integral membrane proteins each having six transmembrane segments, two peripheral proteins that bind and hydrolyze ATP, and a periplasmic (or lipoprotein) substrate-binding protein. Many of the genes for the three components form operons as in fact observed in many bacterial and archaeal genomes. On the other hand, in a typical eukaryotic ABC transporter, the membrane spanning protein and the ATP-binding protein are fused, forming a multi-domain protein with the membrane-spanning domain (MSD) and the nucleotide-binding domain (NBD).

[Interactions and regulation (reference wiring, genes placed by orthology)]
- Orthophosphate is linked to the complex of pstB + pstA + pstC + pstS (relation type not given).
- Nitrate/Nitrite/Cyanate is linked to CPC19_07220 [nrtA] (relation type not given).
- Lipo-oligosaccharide is linked to the complex of CPC19_05920 [nodI] + CPC19_05925 [nodJ] (relation type not given).
- Lipoprotein is linked to lolD (relation type not given).
- Lipopolysaccharide is linked to the complex of lptB + lptG + lptF (relation type not given).
- Urea is linked to the complex of urtE + urtD + urtC + urtB + urtA (relation type not given).
- Phospholipid is linked to mlaD (relation type not given).

[Genes]
- pstB (CPC19_11570): phosphate transport system ATP-binding protein [K02036; EC 7.3.2.1]
- pstC (CPC19_11580): phosphate transport system permease protein [K02037]
- pstA (CPC19_11575): phosphate transport system permease protein [K02038]
- pstS (CPC19_11585): phosphate transport system substrate-binding protein [K02040]
- mlaD (CPC19_04665): phospholipid/cholesterol/gamma-HCH transport system substrate-binding protein [K02067]
- lptB (CPC19_04625): lipopolysaccharide export system ATP-binding protein [K06861; EC 7.5.2.5]
- lptF (CPC19_11080): lipopolysaccharide export system permease protein [K07091]
- CPC19_05925: lipooligosaccharide transport system permease protein [K09694]
- CPC19_05920: lipooligosaccharide transport system ATP-binding protein [K09695]
- lolD (CPC19_08425): lipoprotein-releasing system ATP-binding protein [K09810; EC 7.6.2.-]
- ftsE (CPC19_03770): cell division transport system ATP-binding protein [K09812]
- msbA (CPC19_03975): ATP-binding cassette, subfamily B, bacterial MsbA [K11085; EC 7.5.2.6]
- lptG (CPC19_11075): lipopolysaccharide export system permease protein [K11720]
- urtA (CPC19_01495): urea transport system substrate-binding protein [K11959]
- urtB (CPC19_01490): urea transport system permease protein [K11960]
- urtC (CPC19_01485): urea transport system permease protein [K11961]
- urtD (CPC19_01480): urea transport system ATP-binding protein [K11962]
- urtE (CPC19_01475): urea transport system ATP-binding protein [K11963]
- CPC19_07220: nitrate ABC transporter substrate-binding protein [K15576]
